Cardiolipin Biosynthesis CL(20:5(5Z,8Z,11Z,14Z,17Z)/18:4(6Z,9Z,12Z,15Z)/16:1(9Z)/16:1(9Z)) (SMP0244477)

Organism: Homo sapiens
Category: Metabolite Pathway / Metabolic

Summary:
Cardiolipin (CL) is an important component of the inner mitochondrial membrane where it constitutes about 20% of the total lipid composition. It is essential for the optimal function of numerous enzymes that are involved in mitochondrial energy metabolism (Wikipedia). Cardiolipin biosynthesis occurs mainly in the mitochondria, but there also exists an alternative synthesis route for CDP-diacylglycerol that takes place in the endoplasmic reticulum. This second route may supplement this pathway. All membrane-localized enzymes are coloured dark green in the image. First, dihydroxyacetone phosphate (or glycerone phosphate) from glycolysis is used by the cytosolic enzyme glycerol-3-phosphate dehydrogenase [NAD(+)] to synthesize sn-glycerol 3-phosphate. Second, the mitochondrial outer membrane enzyme glycerol-3-phosphate acyltransferase esterifies an acyl-group to the sn-1 position of sn-glycerol 3-phosphate to form 1-acyl-sn-glycerol 3-phosphate (lysophosphatidic acid or LPA). Third, the enzyme 1-acyl-sn-glycerol-3-phosphate acyltransferase converts LPA into phosphatidic acid (PA or 1,2-diacyl-sn-glycerol 3-phosphate) by esterifying an acyl-group to the sn-2 position of the glycerol backbone. PA is then transferred to the inner mitochondrial membrane to continue cardiolipin synthesis. Fourth, magnesium-dependent phosphatidate cytidylyltransferase catalyzes the conversion of PA into CDP-diacylglycerol. Fifth, CDP-diacylglycerol--glycerol-3-phosphate 3-phosphatidyltransferase synthesizes phosphatidylglycerophosphate (PGP). Sixth, phosphatidylglycerophosphatase and protein-tyrosine phosphatase dephosphorylates PGP to form phosphatidylglycerol (PG). Last, cardiolipin synthase catalyzes the synthesis of cardiolipin by transferring a phosphatidyl group from a second CDP-diacylglycerol to PG. It requires a divalent metal cation cofactor.

Reactions among these elements:
1. Dihydroxyacetone phosphate + NADH => Glycerol 3-phosphate + NAD; catalysed by Glycerol-3-phosphate dehydrogenase [NAD(+)], cytoplasmic (GPD1)
2. Eicosapentaenoyl-CoA + Glycerol 3-phosphate => Coenzyme A + LysoPA(20:5(5Z,8Z,11Z,14Z,17Z)/0:0); catalysed by Glycerol-3-phosphate acyltransferase (GPAM)

Proteins:
Glycerol-3-phosphate dehydrogenase [NAD(+)], cytoplasmic (GPD1, P21695); 1-Acyl-sn-glycerol-3-phosphate acyltransferase epsilon (AGPAT5, Q9NUQ2); Phosphatidate cytidylyltransferase 2 (CDS2, O95674); CDP-diacylglycerol--glycerol-3-phosphate 3-phosphatidyltransferase, mitochondrial (PGS1, Q32NB8); Phosphatidylglycerophosphatase and protein-tyrosine phosphatase 1 (PTPMT1, Q8WUK0); Cardiolipin synthase (CRLS1, Q9UJA2); Glycerol-3-phosphate acyltransferase

Genes in the diagram:
GPAM

Metabolites:
CDP-DG(16:1(9Z)/16:1(9Z)); Coenzyme A; Cytidine monophosphate; Cytidine triphosphate; Dihydroxyacetone phosphate; Eicosapentaenoyl-CoA; Glycerol 3-phosphate; Hydrogen Ion; LysoPA(20:5(5Z,8Z,11Z,14Z,17Z)/0:0); NAD; NADH; PA(20:5(5Z,8Z,11Z,14Z,17Z)/18:4(6Z,9Z,12Z,15Z)); PG(16:0/16:0); Phosphate; Pyrophosphate; Stearidonoyl-CoA; Water

References:
PMID 16678169, PMID 21173190, PMID 22409430, PMID 18238778, PMID 24549054, PMID 7772607, PMID 14702039, PMID 17974005